1778.15 (emmamglass/ProbioticsAndWomensHealth): Inositol phosphate metabolism
Organism: Mycobacterium gordonae
4 reactions and 5 genes.
The model file names no subsystems; reactions are grouped by the subsystem or pathway that their identifiers have in BiGG, VMH, KEGG or MetaCyc, so a group may be only a fragment of its pathway.
Identifiers like mid:MIP_04468 are KEGG genes, often of other species, which seem to stand in for this genome's matching genes.

1. 1D-myo-Inositol 1-phosphate phosphohydrolase (rxn30897_c), EC 3.1.3.25
   Inositol 1-phosphate + H2O -> L-Inositol + Phosphate  (cytosol)
   Genes: mid:MIP_04468 or ssyi:EKG83_13570 or mchi:AN480_18150

2. 1D-myo-Inositol 4-phosphate phosphohydrolase (rxn28169_c), EC 3.1.3.25
   Inositol 4-phosphate + H2O -> Phosphate + L-Inositol  (cytosol)
   Genes: mid:MIP_04468 or ssyi:EKG83_13570 or mchi:AN480_18150

3. Scyllo-Inositol:Nad+ Oxidoreductase (rxn16800_c), EC 1.1.1.-, 1.1.1.370
   scyllo-Inositol + NAD <-> 2-Inosose + NADH + H+  (cytosol)
   Genes: cig:E7741_00210

4. Myo-Inositol-Hexaphosphate 3-Phosphohydrolase (rxn28543_c), EC 3.1.3.62, 3.1.3.8
   Phytate + H2O <-> Inositol 1,2,4,5,6-pentakisphosphate + Phosphate  (cytosol)
   Genes: acy:Anacy_4977

Genes: mid:MIP_04468, ssyi:EKG83_13570, mchi:AN480_18150, cig:E7741_00210, acy:Anacy_4977